RA3 (SystemsBioinformatics/pub-data): Pentose and glucuronate interconversions
Organism: Pseudomonas putida KT2440
5 reactions and 22 genes.

- H2O + NADP+ + 2,5-Dioxopentanoate <-> NADPH + 2-Oxoglutarate + H+ in the system. 2,5-dioxopentanoate:NADP+ 5-oxidoreductase (EC 1.2.1.3, 1.2.1.26), encoded by PP_2487 or PP_3646 or PP_1948 or PP_5372 or PP_2694 or PP_5120 or PP_5258 or PP_1256 or PP_3602 or PP_2585.
- H2O + 2 NAD+ + UDP-glucose <-> 2 NADH + 2 H+ + UDP-glucuronate in the system. UDP-glucose:NAD+ 6-oxidoreductase (EC 1.1.1.22), encoded by PP_2926.
- D-Altronate <-> H2O + 2-Dehydro-3-deoxy-D-gluconate in the system. D-altronate hydro-lyase (2-dehydro-3-deoxy-D-gluconate-forming) (EC 4.2.1.7), encoded by PP_2834.
- NAD+ + 2-Dehydro-3-deoxy-D-gluconate <-> NADH + H+ + (4S)-4,6-Dihydroxy-2,5-dioxohexanoate in the system. 2-Dehydro-3-deoxy-D-gluconate:NAD+ 5-oxidoreductase (EC 1.1.1.125, 1.1.1.127), encoded by PP_2783 or PP_1946 or PP_1852 or PP_3926 or PP_3073 or PP_2794 or PP_1817 or PP_1951 or PP_2503.
- H2O + D-Xylonolactone <-> D-Xylonate in the system. D-Xylonolactone lactonohydrolase (EC 3.1.1.68), encoded by PP_1170.